Lipid Metabolism in an organism or community that the file does not name
Subsystem of SRR9222191.asm1 (Gibbons-Lab/2021_microbiome_course_data), a genome-scale metabolic model of an organism or community that the file does not name. It holds 10 reactions and 5 genes.
The model file names no subsystems; reactions are grouped by the subsystem or pathway that their identifiers have in BiGG, VMH, KEGG or MetaCyc, so a group may be only a fragment of its pathway.

- Dihydrolipoamide + Isobutyryl-CoA <-> S-(2-Methylpropanoyl)-dihydrolipoamide + CoA + H+ in the cytosol. 2-methylpropanoyl-CoA enzyme N6-dihydrolipoyllysine, no gene assigned.
- 3-Methyl-2-oxobutanoate + Lipoamide -> S-(2-Methylpropanoyl)-dihydrolipoamide + CO2 in the cytosol. BKDA2, no gene assigned.
- D-Glucarate [extracellular space] <-> D-Glucarate [cytosol]. Transport by Glut-5 Transporter into Extracellular Space, no gene assigned.
- ATP + (R)-Glycerate -> 3-Phospho-D-glycerate + ADP + H+ in the cytosol. Glycerate kinase, encoded by k79_139_202.
- Sn-Glycero-3-phosphocholine + H2O -> Choline + Glycerol 3-phosphate + H+ in the extracellular space. Glycerophosphodiester phosphodiesterase (Glycerophosphocholine), encoded by k79_112_21 or k79_74_17.
- Glycerophosphoglycerol + H2O -> Glycerol 3-phosphate + Glycerol + H+ in the extracellular space. Glycerophosphodiester phosphodiesterase (Glycerophosphoethanolamine), encoded by k79_112_21 or k79_74_17.
- Glycerophosphoserine + H2O -> Glycerol 3-phosphate + H+ + L-Serine in the extracellular space. Glycerophosphodiester phosphodiesterase (Glycerophosphoserine), encoded by k79_112_21 or k79_74_17.
- Glycerophosphoglycerol [extracellular space] + H2O [cytosol] -> Glycerol 3-phosphate [cytosol] + Glycerol [cytosol] + H+ [cytosol]. Glycerophosphodiester phosphodiesterase (Glycerophosphoglycerol), encoded by k79_112_21 or k79_74_17.
- ATP + Glycerol -> ADP + Glycerol 3-phosphate + H+ in the cytosol. Glycerol kinase (reversible), encoded by k79_17_42.
- H2O + NAD+ <-> AMP + NMN + 2 H+ in the cytosol. NAD diphosphatase, peroxisomal, encoded by k79_68_107.

Genes: k79_139_202, k79_17_42, k79_112_21, k79_74_17, k79_68_107